Transport, Outer Membrane in an organism or community that the file does not name
Subsystem of StdEciJO1366 (JBEI/edd), a genome-scale metabolic model of an organism or community that the file does not name. It holds 45 reactions and 1 gene.
The model file names no subsystems; reactions are grouped by the subsystem or pathway that their identifiers have in BiGG, VMH, KEGG or MetaCyc, so a group may be only a fragment of its pathway.

1. 1,4-alpha-D-glucan transport via diffusion (extracellular to periplasm) irreversible, EC 2.4.1.161
   1,4-alpha-D-glucan [extracellular space] => 1,4-alpha-D-glucan [periplasm]
   Genes: N.A.

2. N-acetylneuraminate transport via diffusion (extracellular to periplasm)
   N-Acetylneuraminate [extracellular space] <=> N-Acetylneuraminate [periplasm]
   Genes: N.A.

3. Adenosine transport via diffusion (extracellular to periplasm)
   Adenosine [extracellular space] <=> Adenosine [periplasm]
   Genes: N.A.

4. Adenosylcobalimin transport via ton system (extermal)
   Adenosylcobalamin [extracellular space] + H+ [periplasm] => H+ [cytosol] + Adenosylcobalamin [periplasm]
   Genes: N.A.

5. Aerobactin secretion (to extracellular)
   aerobactin minus Fe3 [periplasm] + H+ [periplasm] => H+ [cytosol] + aerobactin minus Fe3 [extracellular space]
   Genes: N.A.

6. Aerobactin transport via ton system (extracellular)
   Aerobactin [extracellular space] + H+ [periplasm] => H+ [cytosol] + Aerobactin [periplasm]
   Genes: N.A.

7. Cobinamide transport via ton system (extermal)
   Cobinamide [extracellular space] + H+ [periplasm] => H+ [cytosol] + Cobinamide [periplasm]
   Genes: N.A.

8. Cob(1)alamin transport via ton system (extermal)
   Cob(I)alamin [extracellular space] + H+ [periplasm] => H+ [cytosol] + Cob(I)alamin [periplasm]
   Genes: N.A.

9. Chloramphenicol transport via TolC system
   Chloramphenicol [periplasm] + H+ [periplasm] => H+ [cytosol] + Chloramphenicol [extracellular space]
   Genes: N.A.

10. Coprogen transport via ton system (extracellular)
   coprogen [extracellular space] + H+ [periplasm] => H+ [cytosol] + coprogen [periplasm]
   Genes: N.A.

11. Copper transport out via proton antiport
   Cu+ [cytosol] + H+ [extracellular space] => H+ [cytosol] + Cu+ [extracellular space]
   Genes: N.A.

12. Deoxyadenosine transport via diffusion (extracellular to periplasm)
   Deoxyadenosine [extracellular space] <=> Deoxyadenosine [periplasm]
   Genes: N.A.

13. Deoxycytidine transport via diffusion (extracellular to periplasm)
   Deoxycytidine [extracellular space] <=> Deoxycytidine [periplasm]
   Genes: N.A.

14. Fatty acid (dodecanoate) transport via facilitated irreversible diffusion (extracellular to periplasm)
   Dodecanoate (n-C12:0) [extracellular space] => Dodecanoate (n-C12:0) [periplasm]
   Genes: N.A.

15. Doxorubicin transport via TolC system
   doxorubicin [periplasm] + H+ [periplasm] => H+ [cytosol] + doxorubicin [extracellular space]
   Genes: N.A.

16. Deoxyuridine transport via diffusion (extracellular to periplasm)
   Deoxyuridine [extracellular space] <=> Deoxyuridine [periplasm]
   Genes: N.A.

17. Ferric-dicitrate transport via ton system (extracellular)
   Fe(III)dicitrate [extracellular space] + H+ [periplasm] => H+ [cytosol] + Fe(III)dicitrate [periplasm]
   Genes: N.A.

18. Ferric 2,3-dihydroxybenzoylserine transport via ton system (extracellular)
   ferric 2,3-dihydroxybenzoylserine [extracellular space] + H+ [periplasm] => H+ [cytosol] + ferric 2,3-dihydroxybenzoylserine [periplasm]
   Genes: N.A.

19. Fe(III)hydroxamine transport via ton system (extracellular)
   Fe(III)hydroxamate [extracellular space] + H+ [periplasm] => H+ [cytosol] + Fe(III)hydroxamate [periplasm]
   Genes: N.A.

20. Ferrichrome transport via ton system (extracellular)
   Ferrichrome [extracellular space] + H+ [periplasm] => H+ [cytosol] + Ferrichrome [periplasm]
   Genes: N.A.

21. Fe-enterobactin transport via ton system (extracellular)
   Fe-enterobactin [extracellular space] + H+ [periplasm] => H+ [cytosol] + Fe-enterobactin [periplasm]
   Genes: N.A.

22. Ferroxamine transport via ton system (extracellular)
   ferroxamine [extracellular space] + H+ [periplasm] => H+ [cytosol] + ferroxamine [periplasm]
   Genes: N.A.

23. Fusidic acid transport via TolC system
   fusidic acid [periplasm] + H+ [periplasm] => H+ [cytosol] + fusidic acid [extracellular space]
   Genes: N.A.

24. Guanine transport via diffusion (extracellular to periplasm)
   Guanine [extracellular space] <=> Guanine [periplasm]
   Genes: N.A.

25. Hexadecanoate transport via facilitated irreversible diffusion (extracellular to periplasm)
   Hexadecanoate (n-C16:0) [extracellular space] => Hexadecanoate (n-C16:0) [periplasm]
   Genes: N.A.

26. Hexadecenoate transport via facilitated irreversible diffusion (extracellular to periplasm)
   Hexadecenoate (n-C16:1) [extracellular space] => Hexadecenoate (n-C16:1) [periplasm]
   Genes: N.A.

27. Inosine transport via diffusion (extracellular to periplasm)
   Inosine [extracellular space] <=> Inosine [periplasm]
   Genes: N.A.

28. Maltohexaose transport via diffusion (extracellular to periplasm) irreversible
   Maltohexaose [extracellular space] => Maltohexaose [periplasm]
   Genes: N.A.

29. MaltopentaoseMaltotriose transport via diffusion (extracellular to periplasm) irreversible
   Maltopentaose [extracellular space] => Maltopentaose [periplasm]
   Genes: N.A.

30. Maltotriose transport via diffusion (extracellular to periplasm) irreversible
   Maltotriose [extracellular space] => Maltotriose [periplasm]
   Genes: N.A.

31. MaltotetraoseMaltotriose transport via diffusion (extracellular to periplasm) irreversible
   Maltotetraose [extracellular space] => Maltotetraose [periplasm]
   Genes: N.A.

32. MaltoseMaltotriose transport via diffusion (extracellular to periplasm) irreversible
   Maltose [extracellular space] => Maltose [periplasm]
   Genes: N.A.

33. Minocycline transport via TolC system
   H+ [periplasm] + minocycline [periplasm] => H+ [cytosol] + minocycline [extracellular space]
   Genes: N.A.

34. Myo-inositol phosphate transport via diffusion (extracellular to periplasm)
   myo-Inositol hexakisphosphate [extracellular space] => myo-Inositol hexakisphosphate [periplasm]
   Genes: N.A.

35. Octadecanoate transport via facilitated irreversible diffusion (extracellular to periplasm)
   octadecanoate (n-C18:0) [extracellular space] => octadecanoate (n-C18:0) [periplasm]
   Genes: N.A.

36. Octadecenoate (n-C18:1) transport via facilitated irreversible diffusion (extracellular to periplasm)
   octadecenoate (n-C18:1) [extracellular space] => octadecenoate (n-C18:1) [periplasm]
   Genes: N.A.

37. Protoheme transport irreversible out via diffusion (periplasm to extracellular)
   Protoheme [periplasm] => Protoheme [extracellular space]
   Genes: N.A.

38. Tetradecanoate transport via facilitated irreversible diffusion (extracellular to periplasm)
   tetradecanoate (n-C14:0) [extracellular space] => tetradecanoate (n-C14:0) [periplasm]
   Genes: N.A.

39. Tetradecenoate transport via facilitated irreversible diffusion (extracellular to periplasm)
   tetradecenoate (n-C14:1) [extracellular space] => tetradecenoate (n-C14:1) [periplasm]
   Genes: N.A.

40. Tetracycline transport via TolC system
   H+ [periplasm] + tetracycline [periplasm] => H+ [cytosol] + tetracycline [extracellular space]
   Genes: N.A.

41. Uridine transport via diffusion (extracellular to periplasm)
   Uridine [extracellular space] <=> Uridine [periplasm]
   Genes: N.A.

42. Novobiocin transport via diffusion (extracellular to periplasm)
   novobiocin [extracellular space] <=> novobiocin [periplasm]
   Genes: N.A.

43. Novobiocin transport via TolC system
   H+ [periplasm] + novobiocin [periplasm] => H+ [cytosol] + novobiocin [extracellular space]
   Genes: N.A.

44. Rifampin transport via diffusion (extracellular to periplasm)
   rifampin [extracellular space] <=> rifampin [periplasm]
   Genes: N.A.

45. Rifampin transport via TolC system
   H+ [periplasm] + rifampin [periplasm] => H+ [cytosol] + rifampin [extracellular space]
   Genes: N.A.